hydrogen sulfide biosynthesis II (mammalian) in Lactiplantibacillus plantarum WCFS1
Subsystem of Generated from BioCyc Pathway/Genome Database (SystemsBioinformatics/pub-data), a genome-scale metabolic model of Lactiplantibacillus plantarum WCFS1. It holds 3 reactions and 1 gene.
The model file names no subsystems; reactions are grouped by the subsystem or pathway that their identifiers have in BiGG, VMH, KEGG or MetaCyc, so a group may be only a fragment of its pathway.

- 2 L-cysteine → lanthionine + hydrogen sulfide in the CCO-CYTOSOL. RXN66-534 (EC 4.2.1.22), encoded by lp_0256. BIOCYC: RXN66-534
- L-cysteine + H2O → L-serine + hydrogen sulfide in the CCO-CYTOSOL. L-Serine hydro-lyase (adding homocysteine) (EC 4.2.1.22), encoded by lp_0256. BIOCYC: RXN-19038
- L-homocysteine + L-cysteine → L-cystathionine + hydrogen sulfide in the CCO-CYTOSOL. RXN66-562 (EC 4.2.1.22), encoded by lp_0256. BIOCYC: RXN66-562